Cardiolipin Biosynthesis CL(i-12:0/a-13:0/i-15:0/25:0) (SMP0350699)

Organism: Homo sapiens
Category: Metabolite Pathway / Metabolic

Summary:
Cardiolipin (CL) is an important component of the inner mitochondrial membrane where it constitutes about 20% of the total lipid composition. It is essential for the optimal function of numerous enzymes that are involved in mitochondrial energy metabolism (Wikipedia). Cardiolipin biosynthesis occurs mainly in the mitochondria, but there also exists an alternative synthesis route for CDP-diacylglycerol that takes place in the endoplasmic reticulum. This second route may supplement this pathway. All membrane-localized enzymes are coloured dark green in the image. First, dihydroxyacetone phosphate (or glycerone phosphate) from glycolysis is used by the cytosolic enzyme glycerol-3-phosphate dehydrogenase [NAD(+)] to synthesize sn-glycerol 3-phosphate. Second, the mitochondrial outer membrane enzyme glycerol-3-phosphate acyltransferase esterifies an acyl-group to the sn-1 position of sn-glycerol 3-phosphate to form 1-acyl-sn-glycerol 3-phosphate (lysophosphatidic acid or LPA). Third, the enzyme 1-acyl-sn-glycerol-3-phosphate acyltransferase converts LPA into phosphatidic acid (PA or 1,2-diacyl-sn-glycerol 3-phosphate) by esterifying an acyl-group to the sn-2 position of the glycerol backbone. PA is then transferred to the inner mitochondrial membrane to continue cardiolipin synthesis. Fourth, magnesium-dependent phosphatidate cytidylyltransferase catalyzes the conversion of PA into CDP-diacylglycerol. Fifth, CDP-diacylglycerol--glycerol-3-phosphate 3-phosphatidyltransferase synthesizes phosphatidylglycerophosphate (PGP). Sixth, phosphatidylglycerophosphatase and protein-tyrosine phosphatase dephosphorylates PGP to form phosphatidylglycerol (PG). Last, cardiolipin synthase catalyzes the synthesis of cardiolipin by transferring a phosphatidyl group from a second CDP-diacylglycerol to PG. It requires a divalent metal cation cofactor.

Reactions among these elements:
1. Dihydroxyacetone phosphate + NADH => Glycerol 3-phosphate + NAD; enzyme: Glycerol-3-phosphate dehydrogenase [NAD(+)], cytoplasmic (GPD1)
2. Isododecanoyl-CoA + Glycerol 3-phosphate => Coenzyme A + LysoPA(i-12:0/0:0); enzyme: Glycerol-3-phosphate acyltransferase (GPAM)
3. LysoPA(i-12:0/0:0) + Anteisotridecanoyl-CoA => PA(i-12:0/a-13:0) + Coenzyme A; enzyme: 1-Acyl-sn-glycerol-3-phosphate acyltransferase epsilon (AGPAT5)
4. Cytidine triphosphate + PA(i-12:0/a-13:0) => Pyrophosphate + CDP-DG(i-12:0/a-13:0); enzyme: Phosphatidate cytidylyltransferase 2 (CDS2)
5. CDP-DG(i-12:0/a-13:0) + Glycerol 3-phosphate => PGP(i-12:0/a-13:0) + Cytidine monophosphate; enzyme: CDP-diacylglycerol--glycerol-3-phosphate 3-phosphatidyltransferase, mitochondrial (PGS1)

Proteins:
Glycerol-3-phosphate dehydrogenase [NAD(+)], cytoplasmic (GPD1, P21695); 1-Acyl-sn-glycerol-3-phosphate acyltransferase epsilon (AGPAT5, Q9NUQ2); Phosphatidate cytidylyltransferase 2 (CDS2, O95674); CDP-diacylglycerol--glycerol-3-phosphate 3-phosphatidyltransferase, mitochondrial (PGS1, Q32NB8); Phosphatidylglycerophosphatase and protein-tyrosine phosphatase 1 (PTPMT1, Q8WUK0); Cardiolipin synthase (CRLS1, Q9UJA2); Glycerol-3-phosphate acyltransferase

Genes in the diagram:
GPAM

Metabolites:
Anteisotridecanoyl-CoA; CDP-DG(i-12:0/a-13:0); Coenzyme A; Cytidine monophosphate; Cytidine triphosphate; Dihydroxyacetone phosphate; Glycerol 3-phosphate; Hydrogen Ion; Isododecanoyl-CoA; LysoPA(i-12:0/0:0); NAD; NADH; PA(i-12:0/a-13:0); PG(16:0/16:0); PGP(i-12:0/a-13:0); Phosphate; Pyrophosphate; Water

References:
PMID 16678169, PMID 21173190, PMID 22409430, PMID 16460752, PMID 24549054, PMID 7772607, PMID 14702039, PMID 17974005